Exchange/demand reaction in Rothia dentocariosa ATCC 17931
Subsystem of AGORA2 Rothia dentocariosa ATCC 17931, a genome-scale metabolic model of Rothia dentocariosa ATCC 17931, version 2.01. It holds 140 reactions and 102 genes.

1. Demand for ATP, Cytosolic (DM_atp_c_)
   ATP + H2O → ADP + H+ + phosphate  (cytosol)

2. DNA replication (dreplication)
   → DNA replication  (cytosol)
   Genes: g.3274.peg.2013 and g.3274.peg.1895 and g.3274.peg.611 and g.3274.peg.1489 and g.3274.peg.827 and unknown genes and g.3274.peg.2011 and g.3274.peg.1186 and g.3274.peg.874 and g.3274.peg.1857 and g.3274.peg.951 and unknown gene and g.3274.peg.264 and unknown gene and g.3274.peg.958 and unknown gene and g.3274.peg.2066 and (g.3274.peg.181 or g.3274.peg.2095 or g.3274.peg.578) and g.3274.peg.2148 and g.3274.peg.938 and g.3274.peg.1660 and g.3274.peg.175

3. Protein biosynthesis (pbiosynthesis)
   → Protein biosynthesis  (cytosol)
   Genes: g.3274.peg.237 and g.3274.peg.1689 and g.3274.peg.1359 and g.3274.peg.2024 and g.3274.peg.1499 and g.3274.peg.1697 and g.3274.peg.1419 and g.3274.peg.1550 and unknown gene and g.3274.peg.1953 and g.3274.peg.1884 and g.3274.peg.1982 and g.3274.peg.286 and g.3274.peg.828 and g.3274.peg.1822 and g.3274.peg.1819 and g.3274.peg.1929 and g.3274.peg.1133 and g.3274.peg.1201 and g.3274.peg.682 and g.3274.peg.27 and g.3274.peg.1832 and g.3274.peg.12 and g.3274.peg.1505 and g.3274.peg.1427 and g.3274.peg.1354 and g.3274.peg.1312 and g.3274.peg.923 and g.3274.peg.220 and g.3274.peg.2168 and g.3274.peg.1837 and g.3274.peg.1256 and g.3274.peg.1045 and g.3274.peg.191 and g.3274.peg.557 and g.3274.peg.1135 and g.3274.peg.1478 and g.3274.peg.1105 and g.3274.peg.760 and g.3274.peg.1626 and unknown gene and g.3274.peg.1208 and g.3274.peg.1040 and g.3274.peg.1773 and g.3274.peg.1167 and g.3274.peg.1474 and g.3274.peg.1332 and g.3274.peg.1798 and g.3274.peg.1260 and g.3274.peg.1666 and g.3274.peg.1420 and g.3274.peg.1149 and g.3274.peg.1252 and unknown gene and g.3274.peg.1848 and g.3274.peg.1481 and g.3274.peg.131 and g.3274.peg.2140 and g.3274.peg.210 and g.3274.peg.1572 and g.3274.peg.751 and g.3274.peg.2126 and g.3274.peg.1410 and g.3274.peg.1514 and g.3274.peg.1172 and unknown gene and g.3274.peg.1035 and g.3274.peg.87 and g.3274.peg.478 and g.3274.peg.1334 and g.3274.peg.1930 and g.3274.peg.765 and g.3274.peg.1880 and g.3274.peg.1718 and g.3274.peg.986 and g.3274.peg.1171 and unknown gene

4. RNA transcription (rtranscription)
   → RNA transcription  (cytosol)
   Genes: g.3274.peg.1802 and g.3274.peg.1038 and unknown gene and g.3274.peg.1515 and g.3274.peg.2048 and g.3274.peg.1110 and g.3274.peg.1233 and g.3274.peg.1669 and unknown gene and g.3274.peg.1738 and unknown gene and g.3274.peg.2100 and g.3274.peg.944

Boundary reactions, cytosol, leaves the system: 2-(Hydroxymethyl)phenol; 5-Methylthio-D-ribose; Hydroquinone; Sodium; L-homocysteine; KDO(2)-lipid IV(A) with laurate; teichuronic acid (GlcA + GalNac, 45 repeating unit); [ThiS protein].

Boundary reactions, cytosol, both ways: 4,5-dihydroxy-2,3-pentanedione; Produced biomass; Peptidoglycan polymer (n-1 subunits); Thiocarboxy-[ThiS protein].

Boundary reactions, extracellular space, both ways: meso-2,6-Diaminoheptanedioate; 2-Demethylmenaquinone 8; 4-Aminobenzoate; 7-Aminoclonazepam; L-cysteate(1-); Acetate; N-acetyl-D-glucosamine; (R)-Acetoin; 2-Oxoglutarate; D-alanine; L-alanine; L-alanyl-L-aspartate; L-alanyl-L-glutamine; L-alanyl-L-glutamate; L-alanylglycine; L-alanyl-L-histidine; L-alanyl-L-leucine; L-alanyl-L-threonine; 7-Amino Nitrozepam; Arbutin; L-arginine; Arsenobetaine; L-asparagine; Biotin; butanesulfonate; calcium(2+); Cadmium; L-cysteinylglycine; Chloramphenicol; Citrate; Chloride; Carbon dioxide; Co2+; Cu2+; Clonazepam; Dextrin; ethanesulfonate; Ethanol; Fe3+; D-Fructose; Fumarate; galactitol; D-Glucosamine; glycolaldehyde; D-glucose; L-glutamate; Glycine; Glycyl-L-asparagine; Glycyl-L-aspartate; glycine betaine; Glycerol; Gly-Cys; Glycyl-L-glutamine; Glycyl-L-glutamate; Glycylleucine; Glycyl-L-methionine; Glycylphenylalanine; Glycylproline; Glycyl-L-tyrosine; Guanine; proton; Water; hexanesulfonate; Hg2+; L-histidine; Hypoxanthine; myo-inositol; Isethionic acid; potassium; L-lactate; L-lysine; L-malate; Maltose; D-Mannose; D-Methionine; L-methionine; L-methionyl-L-alanine; L-Methionine Sulfoxide; magnesium; Mn2+; D-Mannitol; 3-(n-Morpholino)Propanesulfonic Acid; Menaquinone 8; methanesulfonate; Nitrous oxide; Sodium; Nicotinate; Nitrosochloramphenicol; Ammonium; Nitric oxide; Nitrite; Nitrate; Nitrazepam, Benzalin, Neozepam; O2; octadecanoate (n-C18:0); Ornithine; oxalate(2-); Lead; L-phenylalanine; Protoheme; hydrogenphosphate; (R)-Pantothenate; Diphosphate; Pyridoxamine; Pyridoxal; Pyridoxine; Ubiquinone-8; Riboflavin; Salicin; D-glucitol; D-serine; L-serine; Siroheme; sulfate; Spermidine; Succinate; Sucrose; sulfoacetate; Taurine; Thiamin; Trehalose; L-tryptophan; uracil; Zinc.

Genes: g.3274.peg.2013, g.3274.peg.1895, g.3274.peg.611, g.3274.peg.1489, g.3274.peg.827, g.3274.peg.2011, g.3274.peg.1186, g.3274.peg.874, g.3274.peg.1857, g.3274.peg.951, g.3274.peg.264, g.3274.peg.958, g.3274.peg.2066, g.3274.peg.181, g.3274.peg.2095, g.3274.peg.578, g.3274.peg.2148, g.3274.peg.938, g.3274.peg.1660, g.3274.peg.175, g.3274.peg.237, g.3274.peg.1689, g.3274.peg.1359, g.3274.peg.2024, g.3274.peg.1499, g.3274.peg.1697, g.3274.peg.1419, g.3274.peg.1550, g.3274.peg.1953, g.3274.peg.1884, g.3274.peg.1982, g.3274.peg.286, g.3274.peg.828, g.3274.peg.1822, g.3274.peg.1819, g.3274.peg.1929, g.3274.peg.1133, g.3274.peg.1201, g.3274.peg.682, g.3274.peg.27, g.3274.peg.1832, g.3274.peg.12, g.3274.peg.1505, g.3274.peg.1427, g.3274.peg.1354, g.3274.peg.1312, g.3274.peg.923, g.3274.peg.220, g.3274.peg.2168, g.3274.peg.1837, g.3274.peg.1256, g.3274.peg.1045, g.3274.peg.191, g.3274.peg.557, g.3274.peg.1135, g.3274.peg.1478, g.3274.peg.1105, g.3274.peg.760, g.3274.peg.1626, g.3274.peg.1208, g.3274.peg.1040, g.3274.peg.1773, g.3274.peg.1167, g.3274.peg.1474, g.3274.peg.1332, g.3274.peg.1798, g.3274.peg.1260, g.3274.peg.1666, g.3274.peg.1420, g.3274.peg.1149, g.3274.peg.1252, g.3274.peg.1848, g.3274.peg.1481, g.3274.peg.131, g.3274.peg.2140, g.3274.peg.210, g.3274.peg.1572, g.3274.peg.751, g.3274.peg.2126, g.3274.peg.1410, g.3274.peg.1514, g.3274.peg.1172, g.3274.peg.1035, g.3274.peg.87, g.3274.peg.478, g.3274.peg.1334, g.3274.peg.1930, g.3274.peg.765, g.3274.peg.1880, g.3274.peg.1718, g.3274.peg.986, g.3274.peg.1171, g.3274.peg.1802, g.3274.peg.1038, g.3274.peg.1515, g.3274.peg.2048, g.3274.peg.1110, g.3274.peg.1233, g.3274.peg.1669, g.3274.peg.1738, g.3274.peg.2100, g.3274.peg.944